One subsystem of Ectocarpus_Saccharina_orthofinder (natJimenez/eukaryo_methods), a genome-scale metabolic model of an organism or community that the file does not name: 5 reactions and 7 genes.

1. linoleoyl-lipid 6-desaturase
   a [glycerolipid]-linoleate + 2 a ferrocytochrome b5 + oxygen + 2 H+ => a [glycerolipid]-γ-linolenate + 2 a ferricytochrome b5 + 2 H2O  (cytosol)
   Genes: CBN74970.1

2. lysophospholipid γ-linolenoyltransferase
   CoA + a [glycerolipid]-γ-linolenate => γ-linolenoyl-CoA + a glycerolipid  (cytosol)
   Genes: (CBJ48755.1) or (CBJ26621.1) or (CBJ31349.1)

3. RXN-16044
   a glycerolipid + dihomo γ-linolenoyl-CoA => a [glycerolipid]-di-homo-γ-linolenate + CoA  (cytosol)
   Genes: (CBJ48755.1) or (CBJ26621.1) or (CBJ31349.1)

4. RXN-12968
   3-oxo-dihomo γ-linolenoyl-CoA + NAD(P)H + H+ => NAD(P)+ + 3R-hydroxy-dihomo γ-linolenoyl-CoA  (cytosol)
   Genes: CBJ30207.1

5. RXN-12969
   3R-hydroxy-dihomo γ-linolenoyl-CoA => (2E,8Z,11Z,14Z)-icosatetraenoyl-CoA + H2O  (cytosol)
   Genes: (CBJ30081.1) or (CBJ26346.1)

Genes: CBN74970.1, CBJ30207.1, CBJ30081.1, CBJ26346.1, CBJ48755.1, CBJ26621.1, CBJ31349.1

Subsystem: arachidonate biosynthesis I (6-desaturase, lower eukaryotes)